A KEGG organism pathway
Organism: Cyanistes caeruleus (blue tit) (Eukaryotes > Animals > Birds > Passeriformes) (part 11 of 13)
Projected from a reference pathway through KEGG orthologs, so not all of it need apply to this organism.

## Further reactions
* 1-Acylglycerol <=> 1,2-Diacyl-sn-glycerol. 2,3-Dehydroacyl-CoA + 1-Acylglycerol <=> CoA + 1,2-Diacyl-sn-glycerol (R03756, EC 2.3.1.22). Catalysed by 2-acylglycerol O-acyltransferase 2: MOGAT2; 2-acylglycerol O-acyltransferase 1: MOGAT1.
* Lactosylceramide <=> Globotriaosylceramide. H2O + Globotriaosylceramide <=> D-Galactose + Lactosylceramide (R05961, EC 3.2.1.22). Catalysed by alpha-galactosidase: GLA.
* Globotriaosylceramide <=> Globoside. H2O + Globoside <=> N-Acetyl-D-galactosamine + Globotriaosylceramide (R05963, EC 3.2.1.52). Catalysed by hexosaminidase: HEXA, HEXB.
* Globoside <=> Galactosylgloboside. UDP-D-galactose + Globoside <=> UDP + Galactosylgloboside (R05964, EC 2.4.1.-). Catalysed by beta-1,3-galactosyltransferase 5: B3GALT5.
* Galactosylgloboside <=> Monosialylgalactosylgloboside. CMP-N-acetylneuraminate + Galactosylgloboside <=> CMP + Monosialylgalactosylgloboside (R05967, EC 2.4.3.2). Catalysed by beta-galactoside alpha-2,3-sialyltransferase (sialyltransferase 4A): ST3GAL1; beta-galactoside alpha-2,3-sialyltransferase (sialyltransferase 4B): ST3GAL2.
* Monosialylgalactosylgloboside <=> V3(NeuAc)2-Gb5Cer. Monosialylgalactosylgloboside + CMP-N-acetylneuraminate <=> V3(NeuAc)2-Gb5Cer + CMP (R13175, EC 2.4.3.8). Catalysed by alpha-N-acetylneuraminate alpha-2,8-sialyltransferase (sialyltransferase 8A): ST8SIA1.
* Globoside <=> IV4-alpha-Gal-Gb4Cer. UDP-D-galactose + Globoside <=> UDP + IV4-alpha-Gal-Gb4Cer (R11376, EC 2.4.1.228). Catalysed by lactosylceramide 4-alpha-galactosyltransferase: 111929644, 111929661.
* IV4-alpha-Gal-Gb4Cer <=> NORint. UDP-N-acetyl-D-galactosamine + IV4-alpha-Gal-Gb4Cer <=> UDP + NORint (R11379, EC 2.4.1.79). Catalysed by galactosylgalactosylglucosylceramide beta-D-acetylgalactosaminyltransferase: B3GALNT1.
* NORint <=> NOR2 antigen. UDP-D-galactose + NORint <=> UDP + NOR2 antigen (R11377, EC 2.4.1.228). Catalysed by lactosylceramide 4-alpha-galactosyltransferase: 111929644, 111929661.
* GM1 <=> GD1a. CMP-N-acetylneuraminate + GM1 <=> CMP + GD1a (R05942, EC 2.4.3.2). Catalysed by beta-galactoside alpha-2,3-sialyltransferase (sialyltransferase 4A): ST3GAL1; beta-galactoside alpha-2,3-sialyltransferase (sialyltransferase 4B): ST3GAL2.
* GD1a <=> GT1a. CMP-N-acetylneuraminate + GD1a <=> CMP + GT1a (R05943, EC 2.4.3.-). Catalysed by alpha-N-acetyl-neuraminate alpha-2,8-sialyltransferase (sialyltransferase 8E): ST8SIA5.
* GM2 <=> GM1. GM1 + H2O <=> GM2 + D-Galactose (R06010, EC 3.2.1.23). Catalysed by beta-galactosidase: GLB1.
* GM3 <=> GM2. GM2 + H2O <=> GM3 + N-Acetyl-D-galactosamine (R06004, EC 3.2.1.52). Catalysed by hexosaminidase: HEXA, HEXB.
* GD1b <=> GT1b. CMP-N-acetylneuraminate + GD1b <=> CMP + GT1b (R05949, EC 2.4.3.2). Catalysed by beta-galactoside alpha-2,3-sialyltransferase (sialyltransferase 4A): ST3GAL1; beta-galactoside alpha-2,3-sialyltransferase (sialyltransferase 4B): ST3GAL2.
* GT1b <=> GQ1b. CMP-N-acetylneuraminate + GT1b <=> CMP + GQ1b (R05950, EC 2.4.99.-). Catalysed by alpha-N-acetyl-neuraminate alpha-2,8-sialyltransferase (sialyltransferase 8E): ST8SIA5.
* Phosphatidylethanolamine <=> Phosphatidate. Phosphatidylethanolamine + H2O <=> Ethanolamine + Phosphatidate (R02051, EC 3.1.4.4). Catalysed by phospholipase D1/2: PLD1; phospholipase D3/4: PLD4.
* Phosphatidylethanolamine <=> Phosphatidylserine. Phosphatidylethanolamine + L-Serine <=> Phosphatidylserine + Ethanolamine (R07376, EC 2.7.8.29). Catalysed by phosphatidylserine synthase 2: PTDSS2 (111930577).
* CDP-diacylglycerol <=> Phosphatidylglycerophosphate. CDP-diacylglycerol + sn-Glycerol 3-phosphate <=> CMP + Phosphatidylglycerophosphate (R01801, EC 2.7.8.5). Catalysed by CDP-diacylglycerol---glycerol-3-phosphate 3-phosphatidyltransferase: PGS1 (111937479).
* CDP-diacylglycerol + Phosphatidylglycerol <=> Cardiolipin. Phosphatidylglycerol + CDP-diacylglycerol <=> Cardiolipin + CMP (R02030, EC 2.7.8.41). Catalysed by cardiolipin synthase (CMP-forming): CRLS1 (111926552).
* D-Glucose 6-phosphate <=> D-Glucose. ATP + D-Glucose <=> ADP + D-Glucose 6-phosphate (R00299, EC 2.7.1.1, 2.7.1.2). Catalysed by hexokinase: 111931491, HK1, HK3, 111938897; glucokinase: GCK.
* D-Glucose 6-phosphate <=> D-Glucose. D-Glucose 6-phosphate + H2O <=> D-Glucose + Orthophosphate (R00303, EC 3.1.3.9). Catalysed by glucose-6-phosphatase: G6PC2, G6PC3, G6PC1.
* D-Glucose 6-phosphate <=> D-Fructose 6-phosphate (R00771, EC 5.3.1.9). Catalysed by glucose-6-phosphate isomerase: GPI.
* D-Glucose 6-phosphate <=> 1D-myo-Inositol 3-phosphate (R07324, EC 5.5.1.4). Catalysed by myo-inositol-1-phosphate synthase: ISYNA1 (111943789).
* D-Ornithine <=> 5-Amino-2-oxopentanoic acid. D-Ornithine + H2O + Oxygen <=> 5-Amino-2-oxopentanoic acid + Ammonia + Hydrogen peroxide (R02457, EC 1.4.3.3). Catalysed by D-amino-acid oxidase: DAO.
* Lactosylceramide <=> Glucosylceramide. Lactosylceramide + H2O <=> Glucosylceramide + D-Galactose (R03355, EC 3.2.1.23). Catalysed by beta-galactosidase: GLB1.
* Asialo-GM1 <=> GM1b. CMP-N-acetylneuraminate + Asialo-GM1 <=> CMP + GM1b (R05957, EC 2.4.3.2). Catalysed by beta-galactoside alpha-2,3-sialyltransferase (sialyltransferase 4A): ST3GAL1; beta-galactoside alpha-2,3-sialyltransferase (sialyltransferase 4B): ST3GAL2.
* GM1b <=> GD1c. CMP-N-acetylneuraminate + GM1b <=> CMP + GD1c (R05958). Catalysed by alpha-N-acetyl-neuraminate alpha-2,8-sialyltransferase (sialyltransferase 8E): ST8SIA5.
* Lactosylceramide <=> Lactosylceramide sulfate. 3'-Phosphoadenylyl sulfate + Lactosylceramide <=> Adenosine 3',5'-bisphosphate + Lactosylceramide sulfate (R12960, EC 2.8.2.11). Catalysed by galactosylceramide sulfotransferase: GAL3ST1.
* Lactosylceramide sulfate <=> Gangliotriaosylceramide-II3 sulfate. Gangliotriaosylceramide-II3 sulfate + H2O <=> Lactosylceramide sulfate + N-Acetyl-D-galactosamine (R12963, EC 3.2.1.52). Catalysed by hexosaminidase: HEXA, HEXB.
* Lactosylceramide <=> Lactosylceramide sulfate. Lactosylceramide sulfate + H2O <=> Lactosylceramide + Sulfate (R12961, EC 3.1.6.8). Catalysed by arylsulfatase A: ARSA.
* Glutathione <=> Cys-Gly. Glutathione + H2O <=> Cys-Gly + L-Glutamate (R00494, EC 3.4.19.13). Catalysed by gamma-glutamyltranspeptidase / glutathione hydrolase: GGT7 (111938347); gamma-glutamyltranspeptidase / glutathione hydrolase / leukotriene-C4 hydrolase: GGT1 (111936637), GGT5 (111936639).
* Cys-Gly <=> Glycine + L-Cysteine. Cys-Gly + H2O <=> L-Cysteine + Glycine (R00899, EC 3.4.11.1, 3.4.11.2). Catalysed by aminopeptidase N: ANPEP (111933944); cytosol aminopeptidase: LAP3 (111928466).
* Glutathione <=> (5-L-Glutamyl)-L-amino acid. Glutathione + L-Amino acid <=> Cys-Gly + (5-L-Glutamyl)-L-amino acid (R01262, EC 2.3.2.2). Catalysed by gamma-glutamyltranspeptidase / glutathione hydrolase: GGT7; gamma-glutamyltranspeptidase / glutathione hydrolase / leukotriene-C4 hydrolase: GGT1, GGT5.
* (5-L-Glutamyl)-L-amino acid <=> 5-Oxoproline. (5-L-Glutamyl)-L-amino acid <=> 5-Oxoproline + L-Amino acid (R03749, EC 4.3.2.9). Catalysed by gamma-glutamylcyclotransferase: GGCT.
* Glutathione <=> R-S-Glutathione. RX + Glutathione <=> Halide + R-S-Glutathione (R03522, EC 2.5.1.18). Catalysed by glutathione S-transferase: 111925886, 111925887, 111925888, 111925889, 111926034, MGST1 (111928256), GSTO1 (111931289), MGST3 (111932631), 111936644, GSTT2B (111936648), 111939714, 111943459, 111944430; prostaglandin-H2 D-isomerase / glutathione transferase: HPGDS (111928487); glutathione S-transferase kappa 1: GSTK1 (111944340); glutathione transferase: LANCL1 (111931882).
* R-S-Glutathione <=> R-S-Cysteinylglycine. R-S-Glutathione + H2O <=> R-S-Cysteinylglycine + L-Glutamate (R03916, EC 2.3.2.2). Catalysed by gamma-glutamyltranspeptidase / glutathione hydrolase: GGT7; gamma-glutamyltranspeptidase / glutathione hydrolase / leukotriene-C4 hydrolase: GGT1, GGT5.
* R-S-Cysteinylglycine <=> S-Substituted L-cysteine. R-S-Cysteinylglycine + H2O <=> S-Substituted L-cysteine + Glycine (R04951, EC 3.4.11.1, 3.4.11.2). Catalysed by aminopeptidase N: ANPEP; cytosol aminopeptidase: LAP3.
* Glutathione disulfide <=> Glutathione. 2 Glutathione + NADP+ <=> Glutathione disulfide + NADPH + H+ (R00115, EC 1.8.1.7). Catalysed by glutathione reductase (NADPH): GSR (111928994).
* Glutathione <=> 5-Oxoproline + Cys-Gly. Glutathione <=> Cys-Gly + 5-Oxoproline (R11861, EC 4.3.2.7). Catalysed by glutathione-specific gamma-glutamylcyclotransferase: CHAC2 (111926621), CHAC1 (111930071).
* Glutathione disulfide <=> Glutathione. Hydrogen peroxide + 2 Glutathione <=> Glutathione disulfide + 2 H2O (R00274, EC 1.11.1.9). Catalysed by glutathione peroxidase: GPX2 (111930510), GPX1 (111935134), GPX3 (111935527), GPX8 (111941359), GPX7 (111945710).
* Glutathione disulfide <=> Glutathione. Insulin + 2 Glutathione <=> Reduced insulin + Glutathione disulfide (R02824, EC 1.8.4.2). Catalysed by protein-disulfide reductase (glutathione): TXNDC12 (111933053).
* Glutathione disulfide <=> Glutathione. Lipid hydroperoxide + 2 Glutathione <=> Lipid + Glutathione disulfide + 2 H2O (R03167, EC 1.11.1.12). Catalysed by phospholipid-hydroperoxide glutathione peroxidase: GPX4 (111940246).
* Glutathione disulfide <=> Glutathione. Protein dithiol + Glutathione disulfide <=> Protein disulfide + 2 Glutathione (R03915, EC 1.8.4.2). Catalysed by protein-disulfide reductase (glutathione): TXNDC12.
* Glutathione disulfide <=> Glutathione. 2 Glutathione + ROOH <=> Glutathione disulfide + H2O + ROH (R12578, EC 1.11.1.27). Catalysed by peroxiredoxin 6: PRDX6.
* Lc4Cer <=> 3'-isoLM1. CMP-N-acetylneuraminate + Lc4Cer <=> CMP + 3'-isoLM1 (R06153, EC 2.4.3.6). Catalysed by N-acetyllactosaminide alpha-2,3-sialyltransferase (sialyltransferase 6): ST3GAL3 (111933145); beta-galactoside alpha-2,3-sialyltransferase (sialyltransferase 4C): ST3GAL4 (111939375).
* IV2Fuc-Lc4Cer <=> Type IB glycolipid. UDP-D-galactose + IV2Fuc-Lc4Cer <=> UDP + Type IB glycolipid (R06168, EC 2.4.1.37). Catalysed by histo-blood group ABO system transferase: 111940162.
* Paragloboside <=> nLc5Cer. UDP-N-acetyl-D-glucosamine + Paragloboside <=> UDP + nLc5Cer (R05975, EC 2.4.1.149). Catalysed by N-acetyllactosaminide beta-1,3-N-acetylglucosaminyltransferase: B3GNT2 (111926547); beta-1,3-N-acetylglucosaminyltransferase 4: B3GNT4 (111936404).
* nLc5Cer <=> nLc6Cer. UDP-D-galactose + nLc5Cer <=> UDP + nLc6Cer (R06033, EC 2.4.1.-). Catalysed by beta-1,4-galactosyltransferase 1: B4GALT1; beta-1,4-galactosyltransferase 3: 111939118; beta-1,4-galactosyltransferase 4: B4GALT4.
* nLc6Cer <=> (Gal)3 (Glc)1 (GlcNAc)3 (Cer)1. UDP-N-acetyl-D-glucosamine + nLc6Cer <=> UDP + G00077 (R06189, EC 2.4.1.150). Catalysed by N-acetyllactosaminide beta-1,6-N-acetylglucosaminyltransferase: GCNT2 (111923931).
* IV2Fuc-nLc4Cer <=> Type II B antigen. UDP-D-galactose + IV2Fuc-nLc4Cer <=> UDP + Type II B antigen (R06029, EC 2.4.1.37). Catalysed by histo-blood group ABO system transferase: 111940162.
* IV2Fuc-nLc4Cer <=> III3,IV2Fuc-nLc4Cer. GDP-L-fucose + IV2Fuc-nLc4Cer <=> GDP + III3,IV2Fuc-nLc4Cer (R06095, EC 2.4.1.152, 2.4.1.-). Catalysed by 4-galactosyl-N-acetylglucosaminide 3-alpha-L-fucosyltransferase: FUT9 (111925714); galactoside alpha-1,3-fucosyltransferase 4: FUT4 (111924543).
* Paragloboside <=> III3Fuc-nLc4Cer. GDP-L-fucose + Paragloboside <=> GDP + III3Fuc-nLc4Cer (R06025, EC 2.4.1.152, 2.4.1.-). Catalysed by 4-galactosyl-N-acetylglucosaminide 3-alpha-L-fucosyltransferase: FUT9; galactoside alpha-1,3-fucosyltransferase 4: FUT4.
* Paragloboside <=> IV4Gala-nLc4-Cer. UDP-D-galactose + Paragloboside <=> UDP + IV4Gala-nLc4-Cer (R11375, EC 2.4.1.228). Catalysed by lactosylceramide 4-alpha-galactosyltransferase: 111929644, 111929661.
* Paragloboside <=> PX2. UDP-N-acetyl-D-galactosamine + Paragloboside <=> UDP + PX2 (R11378, EC 2.4.1.79). Catalysed by galactosylgalactosylglucosylceramide beta-D-acetylgalactosaminyltransferase: B3GALNT1.
* Dolichyl diphosphate <=> Dolichyl phosphate. Dolichyl diphosphate + H2O <=> Dolichyl phosphate + Orthophosphate (R01004, EC 3.6.1.43). Catalysed by dolichyldiphosphatase: DOLPP1 (111936990).
* Peptide <=> L-Proline. Peptide + H2O <=> L-Proline + Peptide (R00135, EC 3.4.11.5). Catalysed by cytosol aminopeptidase: LAP3.
* Pyridoxal <=> Pyridoxal phosphate. Pyridoxal phosphate + H2O <=> Pyridoxal + Orthophosphate (R00173, EC 3.1.3.74). Catalysed by pyridoxal phosphatase: PDXP; pyridoxal phosphate phosphatase PHOSPHO2: PHOSPHO2.
* P1,P3-Bis(5'-adenosyl) triphosphate <=> ADP. P1,P3-Bis(5'-adenosyl) triphosphate + H2O <=> ADP + AMP (R00187, EC 3.6.1.29). Catalysed by bis(5'-adenosyl)-triphosphatase: FHIT (111935007); ectonucleotide pyrophosphatase/phosphodiesterase family member 4: ENPP4 (111927416).
* 4-Hydroxy-2-oxoglutarate <=> Glyoxylate. 4-Hydroxy-2-oxoglutarate <=> Pyruvate + Glyoxylate (R00470, EC 4.1.3.16). Catalysed by 4-hydroxy-2-oxoglutarate aldolase: HOGA1.
* L-Asparagine <=> L-Aspartate. L-Asparagine + H2O <=> L-Aspartate + Ammonia (R00485, EC 3.5.1.1). Catalysed by L-asparaginase / beta-aspartyl-peptidase: ASRGL1 (111925816).
* L-Asparagine <=> L-Aspartate. ATP + L-Aspartate + L-Glutamine + H2O <=> AMP + Diphosphate + L-Asparagine + L-Glutamate (R00578, EC 6.3.5.4). Catalysed by asparagine synthase (glutamine-hydrolysing): ASNS (111924250).
* ITP <=> IDP. ITP + H2O <=> IDP + Orthophosphate (R00719, EC 3.6.1.5). Catalysed by apyrase: ENTPD3, ENTPD1, ENTPD8.
* IDP <=> IMP. IDP + H2O <=> IMP + Orthophosphate (R00961, EC 3.6.1.5, 3.6.1.6). Catalysed by apyrase: ENTPD3, ENTPD1, ENTPD8; ectonucleoside triphosphate diphosphohydrolase 5/6: ENTPD6, ENTPD5; soluble calcium-activated nucleotidase 1: CANT1; ectonucleoside triphosphate diphosphohydrolase 4: ENTPD4.
* ITP <=> IMP. ITP + H2O <=> IMP + Diphosphate (R00720, EC 3.6.1.66). Catalysed by XTP/dITP diphosphohydrolase: ITPA.
* ITP <=> IDP. ATP + IDP <=> ADP + ITP (R00722, EC 2.7.4.6). Catalysed by nucleoside-diphosphate kinase: 111922165, NME6, NME3, 111937368, NME2, 111944287, NME7; adenylate/nucleoside-diphosphate kinase: AK9.
* Ethanol <=> Acetaldehyde. Ethanol + NADP+ <=> Acetaldehyde + NADPH + H+ (R00746, EC 1.1.1.2). Catalysed by alcohol dehydrogenase (NADP+): AKR1A1.
* Ethanol <=> Acetaldehyde. Ethanol + NAD+ <=> Acetaldehyde + NADH + H+ (R00754, EC 1.1.1.1). Catalysed by S-(hydroxymethyl)glutathione dehydrogenase / alcohol dehydrogenase: 111929430; alcohol dehydrogenase 1/7: 111929431, 111929433, 111929434.
* D-Sorbitol <=> D-Fructose. D-Sorbitol + NAD+ <=> D-Fructose + NADH + H+ (R00875, EC 1.1.1.14). Catalysed by L-iditol 2-dehydrogenase: SORD.
* P1,P4-Bis(5'-uridyl) tetraphosphate <=> UTP. P1,P4-Bis(5'-uridyl) tetraphosphate + H2O <=> UTP + UMP (R00969, EC 3.6.1.17). Catalysed by bis(5'-nucleosidyl)-tetraphosphatase: NUDT2.
* Dolichyl phosphate D-mannose <=> GDP-mannose + Dolichyl phosphate. GDP-mannose + Dolichyl phosphate <=> GDP + Dolichyl phosphate D-mannose (R01009, EC 2.4.1.83). Catalysed by dolichol-phosphate mannosyltransferase: DPM1 (111938432); dolichol phosphate-mannose biosynthesis regulatory protein: DPM2.
* D-Ribose <=> D-Ribose 5-phosphate. ATP + D-Ribose <=> ADP + D-Ribose 5-phosphate (R01051, EC 2.7.1.15). Catalysed by ribokinase: RBKS (111927629).
* ADP-ribose <=> D-Ribose 5-phosphate. ADP-ribose + H2O <=> AMP + D-Ribose 5-phosphate (R01054, EC 3.6.1.13, 3.6.1.53). Catalysed by manganese-dependent ADP-ribose/CDP-alcohol diphosphatase: ADPRM (111937534); ADP-ribose diphosphatase / 8-oxo-dGDP phosphatase / ADP-D-ribose pyrophosphorylase: NUDT5 (111923119); ADP-ribose diphosphatase: NUDT9 (111928883).
* Histamine <=> L-Histidine. L-Histidine <=> Histamine + CO2 (R01167, EC 4.1.1.22). Catalysed by histidine decarboxylase: HDC (111934090).
* P1,P4-Bis(5'-guanosyl) tetraphosphate <=> GTP. P1,P4-Bis(5'-guanosyl) tetraphosphate + H2O <=> GTP + GMP (R01232, EC 3.6.1.17). Catalysed by bis(5'-nucleosidyl)-tetraphosphatase: NUDT2.
* 2-Oxosuccinamate <=> Oxaloacetate. 2-Oxosuccinamate + H2O <=> Oxaloacetate + Ammonia (R00348, EC 3.5.1.3). Catalysed by omega-amidase: NIT2.
* Acyl-[acyl-carrier protein] <=> trans-2,3-Dehydroacyl-[acyl-carrier protein]. Acyl-[acyl-carrier protein] + NADP+ <=> trans-2,3-Dehydroacyl-[acyl-carrier protein] + NADPH + H+ (R01404, EC 1.3.1.-). Catalysed by fatty acid synthase, animal type: FASN; mitochondrial enoyl-[acyl-carrier protein] reductase / trans-2-enoyl-CoA reductase: MECR.
* D-Xylose <=> Xylitol. Xylitol + NADP+ <=> D-Xylose + NADPH + H+ (R01431, EC 1.1.1.21). Catalysed by aldehyde reductase: 111928118, 111928140, 111928150, 111928163.
* Cob(I)alamin <=> Cobamide coenzyme. ATP + Cob(I)alamin <=> Triphosphate + Cobamide coenzyme (R01492, EC 2.5.1.17). Catalysed by cob(I)alamin adenosyltransferase: MMAB.
* Deoxycytidine <=> dCMP. dCMP + H2O <=> Deoxycytidine + Orthophosphate (R01664, EC 3.1.3.5, 3.1.3.89). Catalysed by 5'-nucleotidase: 111930760, NT5C2, NT5M, NT5C, 111938924, NT5C1A, NT5C1B; 5'-deoxynucleotidase: HDDC2; 5'-nucleotidase: NT5E.
* Deoxycytidine <=> dCMP. ATP + Deoxycytidine <=> ADP + dCMP (R01666, EC 2.7.1.74). Catalysed by deoxycitidine/deoxyadenosine/deoxyguanosine kinase: DCK, 111945349.
* Butanoic acid <=> Butanoyl-CoA. ATP + Butanoic acid + CoA <=> AMP + Diphosphate + Butanoyl-CoA (R01176, EC 6.2.1.2). Catalysed by medium-chain acyl-CoA synthetase: 111935998, 111936000.
* Pyridoxal <=> 4-Pyridoxate. Pyridoxal + Oxygen + H2O <=> 4-Pyridoxate + Hydrogen peroxide (R01709, EC 1.2.3.1). Catalysed by aldehyde oxidase: AOX1.
* (R)-S-Lactoylglutathione <=> (R)-Lactate. (R)-S-Lactoylglutathione + H2O <=> Glutathione + (R)-Lactate (R01736, EC 3.1.2.6). Catalysed by hydroxyacylglutathione hydrolase: 111936170.
* D-Sorbitol <=> alpha-D-Glucose. D-Sorbitol + NADP+ <=> alpha-D-Glucose + NADPH + H+ (R01787, EC 1.1.1.21). Catalysed by aldehyde reductase: 111928118, 111928140, 111928150, 111928163.
* Sedoheptulose <=> Sedoheptulose 7-phosphate. ATP + Sedoheptulose <=> ADP + Sedoheptulose 7-phosphate (R01844, EC 2.7.1.14). Catalysed by sedoheptulokinase: SHPK (111937805).
* D-Glucosamine <=> D-Glucosamine 6-phosphate. ATP + D-Glucosamine <=> ADP + D-Glucosamine 6-phosphate (R01961, EC 2.7.1.1). Catalysed by hexokinase: 111931491, HK1, HK3, 111938897.
* Imidazole-4-acetaldehyde <=> Imidazole-4-acetate. Imidazole-4-acetaldehyde + NAD+ + H2O <=> Imidazole-4-acetate + NADH + H+ (R04065, EC 1.2.1.3). Catalysed by aldehyde dehydrogenase (NAD+): ALDH2, 111937815, 111937817; aldehyde dehydrogenase family 9 member A1: ALDH9A1; aldehyde dehydrogenase family 7 member A1: ALDH7A1.
* Histamine <=> N-Methylhistamine. S-Adenosyl-L-methionine + Histamine <=> S-Adenosyl-L-homocysteine + N-Methylhistamine (R02155, EC 2.1.1.8). Catalysed by histamine N-methyltransferase: 111932325.
* N-Methylhistamine <=> Methylimidazole acetaldehyde. N-Methylhistamine + H2O + Oxygen <=> Methylimidazole acetaldehyde + Ammonia + Hydrogen peroxide (R04674, EC 1.4.3.4). Catalysed by monoamine oxidase: 111926687, MAOB.
* Methylimidazole acetaldehyde <=> Methylimidazoleacetic acid. Methylimidazole acetaldehyde + NAD+ + H2O <=> Methylimidazoleacetic acid + NADH + H+ (R04996, EC 1.2.1.5). Catalysed by aldehyde dehydrogenase (NAD(P)+): 111930508, 111930509.
* 5alpha-Pregnane-3,20-dione <=> Progesterone. 5alpha-Pregnane-3,20-dione + NADP+ <=> Progesterone + NADPH + H+ (R02208, EC 1.3.1.22). Catalysed by 3-oxo-5-alpha-steroid 4-dehydrogenase 1: SRD5A1; 3-oxo-5-alpha-steroid 4-dehydrogenase 2: SRD5A2; 3-oxo-5-alpha-steroid 4-dehydrogenase 3 / polyprenol reductase: SRD5A3.
* Prostaglandin H2 <=> Prostaglandin G2. Prostaglandin H2 + Acceptor + H2O <=> Prostaglandin G2 + Reduced acceptor (R00073, EC 1.14.99.1). Catalysed by prostaglandin-endoperoxide synthase 1: PTGS1 (111937099); prostaglandin-endoperoxide synthase 2: PTGS2 (111932522).
* Prostaglandin G2 <=> Arachidonate. Arachidonate + 2 Oxygen <=> Prostaglandin G2 (R01590, EC 1.14.99.1). Catalysed by prostaglandin-endoperoxide synthase 1: PTGS1; prostaglandin-endoperoxide synthase 2: PTGS2.
* Arachidonate <=> Phosphatidylcholine. Phosphatidylcholine + H2O <=> 1-Acyl-sn-glycero-3-phosphocholine + Arachidonate (R01317, EC 3.1.1.4). Catalysed by secretory phospholipase A2: PLA2G12A, PLA2G12B, PLA2G10, PLA2G1B, PROCA1, 111938461, 111938462, 111938524, 111939398; phospholipase B1, membrane-associated: PLB1; cytosolic phospholipase A2: 111930078, 111930079, PLA2G4F, 111930225, 111930226, 111930228, 111930229, 111930230, PLA2G4A; calcium-independent phospholipase A2: PLA2G6.
* 12(S)-HPETE <=> Hepoxilin A3 (R07039, EC 5.4.4.7). Catalysed by hydroperoxy icosatetraenoate dehydratase/isomerase: 111942155.
* 12(S)-HPETE <=> Hepoxilin B3 (R07040, EC 5.4.4.7). Catalysed by hydroperoxy icosatetraenoate dehydratase/isomerase: 111942155.
* Arachidonate <=> 14,15-EET. Arachidonate + Oxygen + NADPH + H+ <=> 14,15-EET + NADP+ + H2O (R07048, EC 1.14.14.1). Catalysed by cytochrome P450 family 2 subfamily C: 111931097, 111937179; cytochrome P450 family 2 subfamily J: CYP2J2 (111932992), 111932994.
* 14,15-EET <=> 14,15-DHET. 14,15-EET + H2O <=> 14,15-DHET (R07108, EC 3.3.2.10). Catalysed by soluble epoxide hydrolase / lipid-phosphate phosphatase: EPHX2.
* Arachidonate <=> 11,12-EET. Arachidonate + Oxygen + NADPH + H+ <=> 11,12-EET + NADP+ + H2O (R07050, EC 1.14.14.1). Catalysed by cytochrome P450 family 2 subfamily C: 111931097, 111937179; cytochrome P450 family 2 subfamily J: CYP2J2, 111932994.
* 11,12-EET <=> 11,12-DHET. 11,12-EET + H2O <=> 11,12-DHET (R07109, EC 3.3.2.10). Catalysed by soluble epoxide hydrolase / lipid-phosphate phosphatase: EPHX2.
* Arachidonate <=> 8,9-EET. Arachidonate + Oxygen + NADPH + H+ <=> 8,9-EET + NADP+ + H2O (R07051, EC 1.14.14.1). Catalysed by cytochrome P450 family 2 subfamily C: 111931097, 111937179; cytochrome P450 family 2 subfamily J: CYP2J2, 111932994.
* 8,9-EET <=> 8,9-DHET. 8,9-EET + H2O <=> 8,9-DHET (R07110, EC 3.3.2.10). Catalysed by soluble epoxide hydrolase / lipid-phosphate phosphatase: EPHX2.
* Arachidonate <=> 5,6-EET. Arachidonate + Oxygen + NADPH + H+ <=> 5,6-EET + NADP+ + H2O (R07052, EC 1.14.14.1). Catalysed by cytochrome P450 family 2 subfamily C: 111931097, 111937179; cytochrome P450 family 2 subfamily J: CYP2J2, 111932994.
* 5,6-EET <=> 5,6-DHET. 5,6-EET + H2O <=> 5,6-DHET (R07111, EC 3.3.2.10). Catalysed by soluble epoxide hydrolase / lipid-phosphate phosphatase: EPHX2.
* Prostaglandin D2 <=> Prostaglandin H2. Prostaglandin H2 <=> Prostaglandin D2 (R02266, EC 5.3.99.2). Catalysed by prostaglandin-H2 D-isomerase: 111936898; prostaglandin-H2 D-isomerase / glutathione transferase: HPGDS.
* Thromboxane A2 <=> Prostaglandin H2. Prostaglandin H2 <=> Thromboxane A2 (R02268, EC 5.3.99.5). Catalysed by thromboxane-A synthase: TBXAS1 (111931337).
* Nicotinamide-beta-riboside <=> Nicotinamide. Nicotinamide-beta-riboside + Orthophosphate <=> Nicotinamide + alpha-D-Ribose 1-phosphate (R02294, EC 2.4.2.1). Catalysed by purine-nucleoside phosphorylase: PNP.
* Nicotinamide-beta-riboside <=> Nicotinamide D-ribonucleotide. Nicotinamide D-ribonucleotide + H2O <=> Nicotinamide-beta-riboside + Orthophosphate (R02323, EC 3.1.3.5). Catalysed by 5'-nucleotidase: 111930760, NT5C2, NT5M, NT5C, 111938924, NT5C1A, NT5C1B; 5'-nucleotidase: NT5E.
* Nicotinamide D-ribonucleotide <=> NAD+. NAD+ + H2O <=> AMP + Nicotinamide D-ribonucleotide (R00103, EC 3.6.1.22, 3.6.1.9). Catalysed by ectonucleotide pyrophosphatase/phosphodiesterase family member 1/3: ENPP1, ENPP3; NAD+ diphosphatase: NUDT13, NUDT12.
* Nicotinamide D-ribonucleotide <=> NAD+. ATP + Nicotinamide D-ribonucleotide <=> Diphosphate + NAD+ (R00137, EC 2.7.7.1, 2.7.7.18). Catalysed by nicotinamide mononucleotide adenylyltransferase: NMNAT2, NMNAT3, NMNAT1.
* Nicotinamide D-ribonucleotide <=> Nicotinamide. Nicotinamide D-ribonucleotide + Diphosphate <=> Nicotinamide + 5-Phospho-alpha-D-ribose 1-diphosphate (R01271, EC 2.4.2.12). Catalysed by nicotinamide phosphoribosyltransferase: NAMPT (111923293).
* Nicotinamide-beta-riboside <=> Nicotinamide D-ribonucleotide. ATP + Nicotinamide-beta-riboside <=> ADP + Nicotinamide D-ribonucleotide (R02324, EC 2.7.1.22). Catalysed by nicotinamide/nicotinate riboside kinase: 111933880, NMRK2, NMRK1.
* Bilirubin <=> Bilirubin beta-diglucuronide. 2 UDP-glucuronate + Bilirubin <=> 2 UDP + Bilirubin beta-diglucuronide (R02389, EC 2.4.1.17). Catalysed by glucuronosyltransferase: 111927793, 111931684, 111931843, 111931844, 111942483, 111945937.
* Bilirubin <=> Biliverdin. Bilirubin + NAD+ <=> Biliverdin + NADH + H+ (R02391, EC 1.3.1.24). Catalysed by biliverdin reductase: BLVRA (111923662); biliverdin reductase / flavin reductase: BLVRB (111943368).
* Bilirubin <=> Biliverdin. Bilirubin + NADP+ <=> Biliverdin + NADPH + H+ (R02393, EC 1.3.1.24). Catalysed by biliverdin reductase: BLVRA; biliverdin reductase / flavin reductase: BLVRB.
* Deoxycytidine <=> Deoxyuridine. Deoxycytidine + H2O <=> Deoxyuridine + Ammonia (R02485, EC 3.5.4.5). Catalysed by cytidine deaminase: CDA.
* Deoxyuridine <=> dUMP. ATP + Deoxyuridine <=> ADP + dUMP (R02099, EC 2.7.1.21). Catalysed by thymidine kinase: TK2, TK1.
* Deoxyuridine <=> dUMP. dUMP + H2O <=> Deoxyuridine + Orthophosphate (R02102, EC 3.1.3.5, 3.1.3.89). Catalysed by 5'-nucleotidase: 111930760, NT5C2, NT5M, NT5C, 111938924, NT5C1A, NT5C1B; 5'-deoxynucleotidase: HDDC2; 5'-nucleotidase: NT5E.
* Deoxyuridine <=> Uracil. Deoxyuridine + Orthophosphate <=> Uracil + 2-Deoxy-D-ribose 1-phosphate (R02484, EC 2.4.2.3, 2.4.2.1). Catalysed by uridine phosphorylase: UPP1, UPP2; purine-nucleoside phosphorylase: PNP.
* (R)-Lactaldehyde <=> Methylglyoxal. (R)-Lactaldehyde + NAD+ <=> Methylglyoxal + NADH + H+ (R02527, EC 1.1.1.79). Catalysed by glyoxylate/hydroxypyruvate reductase: GRHPR.
* (R)-S-Lactoylglutathione <=> Methylglyoxal. (R)-S-Lactoylglutathione <=> Glutathione + Methylglyoxal (R02530, EC 4.4.1.5). Catalysed by lactoylglutathione lyase: GLO1 (111927538).
* Prostaglandin F2alpha <=> Prostaglandin E2. Prostaglandin F2alpha + NADP+ <=> Prostaglandin E2 + NADPH + H+ (R02581, EC 1.1.1.184, 1.1.1.189). Catalysed by carbonyl reductase 1: 111928724.
* Prostaglandin E2 <=> Prostaglandin H2. Prostaglandin H2 <=> Prostaglandin E2 (R02265, EC 5.3.99.3). Catalysed by microsomal prostaglandin-E synthase 2: PTGES2 (111944650); microsomal prostaglandin-E synthase 1: PTGES (111936994); cytosolic prostaglandin-E synthase: PTGES3 (111940580).
* N-Trimethyl-2-aminoethylphosphonate <=> CMP-N-trimethyl-2-aminoethylphosphonate. CTP + N-Trimethyl-2-aminoethylphosphonate <=> Diphosphate + CMP-N-trimethyl-2-aminoethylphosphonate (R02590, EC 2.7.7.15). Catalysed by choline-phosphate cytidylyltransferase: PCYT1B, PCYT1A.
* CMP-N-trimethyl-2-aminoethylphosphonate <=> Diacylglyceryl-N-trimethyl-2-aminoethylphosphonate. CMP-N-trimethyl-2-aminoethylphosphonate + 1,2-Diacyl-sn-glycerol <=> CMP + Diacylglyceryl-N-trimethyl-2-aminoethylphosphonate (R04922, EC 2.7.8.2). Catalysed by diacylglycerol cholinephosphotransferase: CHPT1; choline/ethanolamine phosphotransferase: CEPT1.
* beta-D-Fructose 2,6-bisphosphate <=> beta-D-Fructose 6-phosphate. beta-D-Fructose 2,6-bisphosphate + H2O <=> beta-D-Fructose 6-phosphate + Orthophosphate (R02731, EC 3.1.3.46). Catalysed by 6-phosphofructo-2-kinase / fructose-2,6-biphosphatase 3: PFKFB3 (111923144); fructose-2,6-bisphosphatase: TIGAR (111929910).
* beta-D-Fructose 6-phosphate <=> alpha-D-Glucose 6-phosphate. alpha-D-Glucose 6-phosphate <=> beta-D-Fructose 6-phosphate (R02740, EC 5.3.1.9). Catalysed by glucose-6-phosphate isomerase: GPI.
* 2-Deoxy-D-ribose 1-phosphate <=> 2-Deoxy-D-ribose 5-phosphate (R02749, EC 5.4.2.7). Catalysed by phosphoglucomutase / phosphopentomutase: PGM2.
* 2-Deoxy-D-ribose 5-phosphate <=> D-Glyceraldehyde 3-phosphate. 2-Deoxy-D-ribose 5-phosphate <=> D-Glyceraldehyde 3-phosphate + Acetaldehyde (R01066, EC 4.1.2.4). Catalysed by deoxyribose-phosphate aldolase: DERA (111928508).
* 2-Deoxy-D-ribose 5-phosphate <=> Deoxyribose. 2-Deoxy-D-ribose 5-phosphate + ADP <=> Deoxyribose + ATP (R02750, EC 2.7.1.15). Catalysed by ribokinase: RBKS.

The pathway described above: Metabolic pathways - Cyanistes caeruleus (blue tit)
KEGG pathway ccae01100
